Histidine metabolism - Escherichia coli K-12 DH10B
KEGG pathway ecd00340
Organism: Escherichia coli K-12 DH10B (Prokaryotes > Bacteria > Enterobacteria > Escherichia)
Projected from a reference pathway through KEGG orthologs, so not all of it need apply to this organism.
Class: Metabolism > Amino acid metabolism

Histidine biosynthesis, PRPP => histidine (module M00026, complete in this genome)
(1) 5-Phospho-alpha-D-ribose 1-diphosphate <=> 1-(5-Phospho-D-ribosyl)-ATP. 1-(5-Phospho-D-ribosyl)-ATP + Diphosphate <=> ATP + 5-Phospho-alpha-D-ribose 1-diphosphate (R01071, EC 2.4.2.17). Catalysed by ATP phosphoribosyltransferase: hisG (ECDH10B_2167).
(2) 1-(5-Phospho-D-ribosyl)-ATP => Phosphoribosyl-AMP. 1-(5-Phospho-D-ribosyl)-ATP + H2O <=> Phosphoribosyl-AMP + Diphosphate (R04035, EC 3.6.1.31). Catalysed by phosphoribosyl-AMP cyclohydrolase / phosphoribosyl-ATP pyrophosphohydrolase: hisI (ECDH10B_2174).
(3) Phosphoribosyl-AMP => 5-(5-Phospho-D-ribosylaminoformimino)-1-(5-phosphoribosyl)-imidazole-4-carboxamide. Phosphoribosyl-AMP + H2O <=> 5-(5-Phospho-D-ribosylaminoformimino)-1-(5-phosphoribosyl)-imidazole-4-carboxamide (R04037, EC 3.5.4.19). Catalysed by phosphoribosyl-AMP cyclohydrolase / phosphoribosyl-ATP pyrophosphohydrolase: hisI.
(4) 5-(5-Phospho-D-ribosylaminoformimino)-1-(5-phosphoribosyl)-imidazole-4-carboxamide <=> N-(5'-Phospho-D-1'-ribulosylformimino)-5-amino-1-(5''-phospho-D-ribosyl)-4-imidazolecarboxamide (R04640, EC 5.3.1.16). Catalysed by phosphoribosylformimino-5-aminoimidazole carboxamide ribotide isomerase: hisA (ECDH10B_2172).
(5) N-(5'-Phospho-D-1'-ribulosylformimino)-5-amino-1-(5''-phospho-D-ribosyl)-4-imidazolecarboxamide => D-erythro-1-(Imidazol-4-yl)glycerol 3-phosphate. N-(5'-Phospho-D-1'-ribulosylformimino)-5-amino-1-(5''-phospho-D-ribosyl)-4-imidazolecarboxamide + L-Glutamine <=> D-erythro-1-(Imidazol-4-yl)glycerol 3-phosphate + 1-(5'-Phosphoribosyl)-5-amino-4-imidazolecarboxamide + L-Glutamate (R04558, EC 4.3.2.10). Catalysed by imidazole glycerol-phosphate synthase subunit HisF: hisF (ECDH10B_2173); imidazole glycerol-phosphate synthase subunit HisH: hisH (ECDH10B_2171).
(6) D-erythro-1-(Imidazol-4-yl)glycerol 3-phosphate => 3-(Imidazol-4-yl)-2-oxopropyl phosphate. D-erythro-1-(Imidazol-4-yl)glycerol 3-phosphate <=> 3-(Imidazol-4-yl)-2-oxopropyl phosphate + H2O (R03457, EC 4.2.1.19). Catalysed by imidazoleglycerol-phosphate dehydratase / histidinol-phosphatase: hisB (ECDH10B_2170).
(7) 3-(Imidazol-4-yl)-2-oxopropyl phosphate <=> L-Histidinol phosphate. L-Histidinol phosphate + 2-Oxoglutarate <=> 3-(Imidazol-4-yl)-2-oxopropyl phosphate + L-Glutamate (R03243, EC 2.6.1.9). Catalysed by histidinol-phosphate aminotransferase: hisC (ECDH10B_2169).
(8) L-Histidinol phosphate => L-Histidinol. L-Histidinol phosphate + H2O <=> L-Histidinol + Orthophosphate (R03013, EC 3.1.3.15). Catalysed by imidazoleglycerol-phosphate dehydratase / histidinol-phosphatase: hisB.
(9) L-Histidinol => L-Histidinal. L-Histidinol + NAD+ <=> L-Histidinal + NADH + H+ (R03012, EC 1.1.1.23). Catalysed by histidinol dehydrogenase: hisD (ECDH10B_2168).
(10) L-Histidinal => L-Histidine. L-Histidinal + H2O + NAD+ <=> L-Histidine + NADH + H+ (R01163, EC 1.1.1.23). Catalysed by histidinol dehydrogenase: hisD.

Further reactions
L-Glutamate + L-Cysteine => gamma-L-Glutamyl-L-cysteine. ATP + L-Glutamate + L-Cysteine <=> ADP + Orthophosphate + gamma-L-Glutamyl-L-cysteine (R00894, EC 6.3.2.2). Catalysed by glutamate---cysteine ligase: gshA (ECDH10B_2856).

Modules complete in this genome
Histidine biosynthesis, PRPP => histidine (M00026)
